sulfolactate degradation III in Brevundimonas naejangsanensis
Subsystem of Brevundimonas-naejangsanensis (paromita98/RECONSTRUCTION-OF-GENOME-SCALE-METABOLIC-MODEL), a genome-scale metabolic model of Brevundimonas naejangsanensis. It holds 7 reactions and 1 gene.

1. L-Aspartate:2-oxoglutarate aminotransferase, EC 2.6.1.1
   2-Oxoglutarate + L-Aspartate <=> Oxaloacetate + L-Glutamate  (cytosol)
   Genes: NZ_CP032707_1_2413705_2412515
   KEGG R00355; MetaNetX MNXR96079

2. L-Phenylalanine:2-oxoglutarate aminotransferase, EC 2.6.1.1, 2.6.1.57, 2.6.1.27
   2-Oxoglutarate + L-Phenylalanine <=> L-Glutamate + Phenylpyruvate  (cytosol)
   Genes: NZ_CP032707_1_2413705_2412515
   MetaNetX MNXR102631

3. L-Tyrosine:2-oxoglutarate aminotransferase, EC 2.6.1.1
   2-Oxoglutarate + L-Tyrosine <=> L-Glutamate + p-hydroxyphenylpyruvate  (cytosol)
   Genes: NZ_CP032707_1_2413705_2412515
   KEGG R00734; MetaNetX MNXR105000

4. L-Cysteine:2-oxoglutarate aminotransferase, EC 2.6.1.1
   2-Oxoglutarate + L-Cysteine <=> L-Glutamate + Mercaptopyruvate  (cytosol)
   Genes: NZ_CP032707_1_2413705_2412515
   KEGG R00895, R00896; MetaNetX MNXR96990

5. L-Cysteate:2-oxoglutarate aminotransferase, EC 2.6.1.1
   2-Oxoglutarate + L-Cysteate <=> L-Glutamate + 3-Sulfopyruvate  (cytosol)
   Genes: NZ_CP032707_1_2413705_2412515
   KEGG R02433; MetaNetX MNXR95161

6. 3-Sulfino-L-alanine:2-oxoglutarate aminotransferase, EC 2.6.1.1
   2-Oxoglutarate + 3-Sulfinoalanine <=> L-Glutamate + 3-Sulfinopyruvate  (cytosol)
   Genes: NZ_CP032707_1_2413705_2412515
   KEGG R02619; MetaNetX MNXR107620

7. L-erythro-4-Hydroxyglutamate:2-oxoglutarate aminotransferase, EC 2.6.1.1
   2-Oxoglutarate + (2S,4R)-2-amino-4-hydroxypentanedioate <=> L-Glutamate + (2R)-2-hydroxy-4-oxopentanedioate  (cytosol)
   Genes: NZ_CP032707_1_2413705_2412515